# Cardiolipin Biosynthesis CL(11:0/14:0/i-15:0/i-18:0) (SMP0258607)

Organism: Mus musculus
Category: Metabolite Pathway / Metabolic

## Description
Cardiolipin (CL) is an important component of the inner mitochondrial membrane where it constitutes about 20% of the total lipid composition. It is essential for the optimal function of numerous enzymes that are involved in mitochondrial energy metabolism (Wikipedia). Cardiolipin biosynthesis occurs mainly in the mitochondria, but there also exists an alternative synthesis route for CDP-diacylglycerol that takes place in the endoplasmic reticulum. This second route may supplement this pathway. All membrane-localized enzymes are coloured dark green in the image. First, dihydroxyacetone phosphate (or glycerone phosphate) from glycolysis is used by the cytosolic enzyme glycerol-3-phosphate dehydrogenase [NAD(+)] to synthesize sn-glycerol 3-phosphate. Second, the mitochondrial outer membrane enzyme glycerol-3-phosphate acyltransferase esterifies an acyl-group to the sn-1 position of sn-glycerol 3-phosphate to form 1-acyl-sn-glycerol 3-phosphate (lysophosphatidic acid or LPA). Third, the enzyme 1-acyl-sn-glycerol-3-phosphate acyltransferase converts LPA into phosphatidic acid (PA or 1,2-diacyl-sn-glycerol 3-phosphate) by esterifying an acyl-group to the sn-2 position of the glycerol backbone. PA is then transferred to the inner mitochondrial membrane to continue cardiolipin synthesis. Fourth, magnesium-dependent phosphatidate cytidylyltransferase catalyzes the conversion of PA into CDP-diacylglycerol. Fifth, CDP-diacylglycerol--glycerol-3-phosphate 3-phosphatidyltransferase synthesizes phosphatidylglycerophosphate (PGP). Sixth, phosphatidylglycerophosphatase and protein-tyrosine phosphatase dephosphorylates PGP to form phosphatidylglycerol (PG). Last, cardiolipin synthase catalyzes the synthesis of cardiolipin by transferring a phosphatidyl group from a second CDP-diacylglycerol to PG. It requires a divalent metal cation cofactor.

## References
PMID 3027100, PMID 3755721, PMID 3015943, PMID 1721057, PMID 16682971, PMID 16141072